One subsystem of GCA_000297775.1 (dienerlab/2026_strain_course), a genome-scale metabolic model of an organism or community that the file does not name: 3 reactions and 2 genes.

1. malonyl-CoA carboxy-lyase (acetyl-CoA-forming), EC 4.1.1.9
   H+ + Malonyl-CoA → CO2 + Acetyl-CoA  (cytosol)
   Genes: JH815513_1_288 or JH815514_1_47

2. Methylmalonyl-CoA carboxy-lyase, EC 4.1.1.9
   Methylmalonyl-CoA → CO2 + Propionyl-CoA  (cytosol)
   Genes: JH815513_1_288 or JH815514_1_47

3. methylmalonyl-CoA carboxy-lyase, EC 4.1.1.9
   H+ + L-methylmalonyl-CoA → CO2 + Propionyl-CoA  (cytosol)
   Genes: JH815513_1_288 or JH815514_1_47

Subsystem: curacin A biosynthesis